# Metabolic pathways - Solidesulfovibrio sp. DCME (part 1 of 3)
KEGG pathway soli01100
Organism: Solidesulfovibrio sp. DCME (Prokaryotes > Bacteria > Thermodesulfobacteriota > Solidesulfovibrio)
Projected from a reference pathway through KEGG orthologs, so not all of it need apply to this organism.
Only part of this genome's gene assignments is listed here.
Class: Pathway map

Valine/isoleucine biosynthesis, pyruvate => valine / 2-oxobutanoate => isoleucine (module M00019, complete in this genome):
Step 1: Pyruvate <=> (S)-2-Acetolactate. (S)-2-Acetolactate + CO2 <=> 2 Pyruvate (R00226, EC 2.2.1.6). Catalysed by acetolactate synthase I/III small subunit: ilvN (ACP59X_12505).
Step 2: (S)-2-Acetolactate <=> 3-Hydroxy-3-methyl-2-oxobutanoic acid (R05071, EC 1.1.1.86). Catalysed by ketol-acid reductoisomerase: ilvC (ACP59X_12500).
Step 3: 3-Hydroxy-3-methyl-2-oxobutanoic acid => (R)-2,3-Dihydroxy-3-methylbutanoate. (R)-2,3-Dihydroxy-3-methylbutanoate + NADP+ <=> 3-Hydroxy-3-methyl-2-oxobutanoic acid + NADPH + H+ (R04440, EC 1.1.1.86). Catalysed by ketol-acid reductoisomerase: ilvC.
* Alternative to steps 2-3: (S)-2-Acetolactate => (R)-2,3-Dihydroxy-3-methylbutanoate. (R)-2,3-Dihydroxy-3-methylbutanoate + NADP+ <=> (S)-2-Acetolactate + NADPH + H+ (R04439, EC 1.1.1.86). Catalysed by ketol-acid reductoisomerase: ilvC.
Step 4: (R)-2,3-Dihydroxy-3-methylbutanoate <=> 3-Methyl-2-oxobutanoic acid. (R)-2,3-Dihydroxy-3-methylbutanoate <=> 3-Methyl-2-oxobutanoic acid + H2O (R04441, EC 4.2.1.9). Catalysed by dihydroxy-acid dehydratase: ilvD (ACP59X_00125).
Step 5: 3-Methyl-2-oxobutanoic acid <=> L-Valine. L-Valine + 2-Oxoglutarate <=> 3-Methyl-2-oxobutanoic acid + L-Glutamate (R01214, EC 2.6.1.42). Catalysed by branched-chain amino acid aminotransferase: ACP59X_11540.
Step 6: New starting compound: 2-Oxobutanoate <=> (S)-2-Aceto-2-hydroxybutanoate. Pyruvate + 2-Oxobutanoate <=> (S)-2-Aceto-2-hydroxybutanoate + CO2 (R08648, EC 2.2.1.6). Catalysed by acetolactate synthase I/III small subunit: ilvN.
Step 7: (S)-2-Aceto-2-hydroxybutanoate <=> (R)-3-Hydroxy-3-methyl-2-oxopentanoate (R05069, EC 1.1.1.86). Catalysed by ketol-acid reductoisomerase: ilvC.
Step 8: (R)-3-Hydroxy-3-methyl-2-oxopentanoate => (R)-2,3-Dihydroxy-3-methylpentanoate. (R)-2,3-Dihydroxy-3-methylpentanoate + NADP+ <=> (R)-3-Hydroxy-3-methyl-2-oxopentanoate + NADPH + H+ (R05068, EC 1.1.1.86). Catalysed by ketol-acid reductoisomerase: ilvC.
Step 9: (R)-2,3-Dihydroxy-3-methylpentanoate <=> (S)-3-Methyl-2-oxopentanoic acid. (R)-2,3-Dihydroxy-3-methylpentanoate <=> (S)-3-Methyl-2-oxopentanoic acid + H2O (R05070, EC 4.2.1.9). Catalysed by dihydroxy-acid dehydratase: ilvD.
Step 10: (S)-3-Methyl-2-oxopentanoic acid <=> L-Isoleucine. L-Isoleucine + 2-Oxoglutarate <=> (S)-3-Methyl-2-oxopentanoic acid + L-Glutamate (R02199, EC 2.6.1.42). Catalysed by branched-chain amino acid aminotransferase: ACP59X_11540.

Glycolysis (Embden-Meyerhof pathway), glucose => pyruvate (module M00001, complete in this genome):
Step 1: alpha-D-Glucose <=> alpha-D-Glucose 6-phosphate. Reaction R01786 or R02189 or R09085.
Step 2: alpha-D-Glucose 6-phosphate <=> D-Fructose 6-phosphate (R13199, EC 5.3.1.9). Catalysed by glucose-6-phosphate isomerase: pgi (ACP59X_14225).
Step 3: D-Fructose 6-phosphate <=> D-Fructose 1,6-bisphosphate. Reaction R00756 or R05805.
Step 4: D-Fructose 1,6-bisphosphate <=> Glycerone phosphate + D-Glyceraldehyde 3-phosphate (R01068, EC 4.1.2.13). Catalysed by fructose-bisphosphate aldolase / 2-amino-3,7-dideoxy-D-threo-hept-6-ulosonate synthase: ACP59X_21615.
Step 5: Glycerone phosphate <=> D-Glyceraldehyde 3-phosphate. D-Glyceraldehyde 3-phosphate <=> Glycerone phosphate (R01015, EC 5.3.1.1). Catalysed by triosephosphate isomerase (TIM): tpiA (ACP59X_13055).
Step 6: D-Glyceraldehyde 3-phosphate <=> 3-Phospho-D-glyceroyl phosphate. D-Glyceraldehyde 3-phosphate + Orthophosphate + NAD+ <=> 3-Phospho-D-glyceroyl phosphate + NADH + H+ (R01061, EC 1.2.1.12). Catalysed by glyceraldehyde 3-phosphate dehydrogenase (phosphorylating): gap (ACP59X_05860), gap (ACP59X_07155), gap (ACP59X_10010).
Step 7: 3-Phospho-D-glyceroyl phosphate <=> 3-Phospho-D-glycerate. Reaction R01512.
Step 8: 3-Phospho-D-glycerate <=> 2-Phospho-D-glycerate. 2-Phospho-D-glycerate <=> 3-Phospho-D-glycerate (R01518, EC 5.4.2.11, 5.4.2.12). Catalysed by 2,3-bisphosphoglycerate-dependent phosphoglycerate mutase: gpmA (ACP59X_15725); 2,3-bisphosphoglycerate-independent phosphoglycerate mutase: gpmI (ACP59X_11490); 2,3-bisphosphoglycerate-independent phosphoglycerate mutase: ACP59X_14710.
Step 9: 2-Phospho-D-glycerate <=> Phosphoenolpyruvate. 2-Phospho-D-glycerate <=> Phosphoenolpyruvate + H2O (R00658, EC 4.2.1.11). Catalysed by enolase 1/2/3: eno (ACP59X_20185).
Step 10: Phosphoenolpyruvate <=> Pyruvate. ATP + Pyruvate <=> ADP + Phosphoenolpyruvate (R00200, EC 2.7.1.40). Catalysed by pyruvate kinase: pyk (ACP59X_03135).

PreQ1 biosynthesis, GTP => 7-Aminomethyl-7-deazaguanine (module M00988, complete in this genome):
Step 1: GTP <=> Formamidopyrimidine nucleoside triphosphate. GTP + H2O <=> Formamidopyrimidine nucleoside triphosphate (R00428, EC 3.5.4.16). Catalysed by GTP cyclohydrolase IB: folE2 (ACP59X_15965).
Step 2: Formamidopyrimidine nucleoside triphosphate <=> 2,5-Diaminopyrimidine nucleoside triphosphate. Formamidopyrimidine nucleoside triphosphate + H2O <=> 2,5-Diaminopyrimidine nucleoside triphosphate + Formate (R05046, EC 3.5.4.16). Catalysed by GTP cyclohydrolase IB: folE2.
Step 3: 2,5-Diaminopyrimidine nucleoside triphosphate <=> 2,5-Diamino-6-(5'-triphosphoryl-3',4'-trihydroxy-2'-oxopentyl)-amino-4-oxopyrimidine (R05048, EC 3.5.4.16). Catalysed by GTP cyclohydrolase IB: folE2.
Step 4: 2,5-Diamino-6-(5'-triphosphoryl-3',4'-trihydroxy-2'-oxopentyl)-amino-4-oxopyrimidine <=> 7,8-Dihydroneopterin 3'-triphosphate. 7,8-Dihydroneopterin 3'-triphosphate + H2O <=> 2,5-Diamino-6-(5'-triphosphoryl-3',4'-trihydroxy-2'-oxopentyl)-amino-4-oxopyrimidine (R04639, EC 3.5.4.16). Catalysed by GTP cyclohydrolase IB: folE2.
Step 5: 7,8-Dihydroneopterin 3'-triphosphate <=> 6-Carboxy-5,6,7,8-tetrahydropterin. Reaction R09959.
Step 6: 6-Carboxy-5,6,7,8-tetrahydropterin <=> 7-Carboxy-7-carbaguanine. 6-Carboxy-5,6,7,8-tetrahydropterin <=> 7-Carboxy-7-carbaguanine + Ammonia (R10002, EC 4.3.99.3). Catalysed by 7-carboxy-7-deazaguanine synthase: ACP59X_07945.
Step 7: 7-Carboxy-7-carbaguanine <=> 7-Cyano-7-carbaguanine. 2 ATP + Ammonia + 7-Carboxy-7-carbaguanine <=> 2 AMP + 2 Diphosphate + 7-Cyano-7-carbaguanine (R09978, EC 6.3.4.20). Catalysed by 7-cyano-7-deazaguanine synthase: queC (ACP59X_07950).
Step 8: 7-Cyano-7-carbaguanine <=> 7-Aminomethyl-7-carbaguanine. 7-Aminomethyl-7-carbaguanine + 2 NADP+ <=> 7-Cyano-7-carbaguanine + 2 NADPH + 2 H+ (R07605, EC 1.7.1.13). Catalysed by 7-cyano-7-deazaguanine reductase: queF (ACP59X_07935).

Pentose phosphate pathway, oxidative phase, glucose-6P => ribulose-5P (module M00006, complete in this genome):
Step 1: beta-D-Glucose 6-phosphate <=> D-Glucono-1,5-lactone 6-phosphate. beta-D-Glucose 6-phosphate + NADP+ <=> D-Glucono-1,5-lactone 6-phosphate + NADPH + H+ (R02736, EC 1.1.1.363, 1.1.1.49). Catalysed by glucose-6-phosphate 1-dehydrogenase: zwf (ACP59X_19660). Alternatively: beta-D-Glucose 6-phosphate + NAD+ <=> D-Glucono-1,5-lactone 6-phosphate + NADH + H+ (R10907, EC 1.1.1.363). Catalysed by glucose-6-phosphate 1-dehydrogenase: zwf.
Step 2: D-Glucono-1,5-lactone 6-phosphate <=> 6-Phospho-D-gluconate. D-Glucono-1,5-lactone 6-phosphate + H2O <=> 6-Phospho-D-gluconate (R02035, EC 3.1.1.31). Catalysed by 6-phosphogluconolactonase: pgl (ACP59X_19665).
Step 3: 6-Phospho-D-gluconate <=> D-Ribulose 5-phosphate. 6-Phospho-D-gluconate + NADP+ <=> D-Ribulose 5-phosphate + CO2 + NADPH + H+ (R01528, EC 1.1.1.44). Catalysed by 6-phosphogluconate dehydrogenase: gnd (ACP59X_19655). Alternatively: 6-Phospho-D-gluconate + NAD+ <=> D-Ribulose 5-phosphate + CO2 + NADH + H+ (R10221, EC 1.1.1.343). Catalysed by 6-phosphogluconate dehydrogenase: gnd.

C5 isoprenoid biosynthesis, non-mevalonate pathway (module M00096, complete in this genome):
Step 1: D-Glyceraldehyde 3-phosphate + Pyruvate <=> 1-Deoxy-D-xylulose 5-phosphate. Reaction R05636.
Step 2: 1-Deoxy-D-xylulose 5-phosphate <=> 2-C-Methyl-D-erythritol 4-phosphate. 2-C-Methyl-D-erythritol 4-phosphate + NADP+ <=> 1-Deoxy-D-xylulose 5-phosphate + NADPH + H+ (R05688, EC 1.1.1.267). Catalysed by 1-deoxy-D-xylulose-5-phosphate reductoisomerase: dxr (ACP59X_21910).
Step 3: 2-C-Methyl-D-erythritol 4-phosphate <=> 4-(Cytidine 5'-diphospho)-2-C-methyl-D-erythritol. 2-C-Methyl-D-erythritol 4-phosphate + CTP <=> 4-(Cytidine 5'-diphospho)-2-C-methyl-D-erythritol + Diphosphate (R05633, EC 2.7.7.60). Catalysed by 2-C-methyl-D-erythritol 4-phosphate cytidylyltransferase / 2-C-methyl-D-erythritol 2,4-cyclodiphosphate synthase: ispD (ACP59X_14175).
Step 4: 4-(Cytidine 5'-diphospho)-2-C-methyl-D-erythritol <=> 2-Phospho-4-(cytidine 5'-diphospho)-2-C-methyl-D-erythritol. Reaction R05634.
Step 5: 2-Phospho-4-(cytidine 5'-diphospho)-2-C-methyl-D-erythritol <=> 2-C-Methyl-D-erythritol 2,4-cyclodiphosphate. 2-Phospho-4-(cytidine 5'-diphospho)-2-C-methyl-D-erythritol <=> 2-C-Methyl-D-erythritol 2,4-cyclodiphosphate + CMP (R05637, EC 4.6.1.12). Catalysed by 2-C-methyl-D-erythritol 4-phosphate cytidylyltransferase / 2-C-methyl-D-erythritol 2,4-cyclodiphosphate synthase: ispD.
Step 6: 2-C-Methyl-D-erythritol 2,4-cyclodiphosphate <=> 1-Hydroxy-2-methyl-2-butenyl 4-diphosphate. 2-C-Methyl-D-erythritol 2,4-cyclodiphosphate + 2 Reduced ferredoxin <=> 1-Hydroxy-2-methyl-2-butenyl 4-diphosphate + H2O + 2 Oxidized ferredoxin (R08689, EC 1.17.7.1). Catalysed by (E)-4-hydroxy-3-methylbut-2-enyl-diphosphate synthase: ispG (ACP59X_10480). Alternatively: 1-Hydroxy-2-methyl-2-butenyl 4-diphosphate + H2O + Oxidized flavodoxin <=> 2-C-Methyl-D-erythritol 2,4-cyclodiphosphate + Reduced flavodoxin (R10859, EC 1.17.7.3). Catalysed by (E)-4-hydroxy-3-methylbut-2-enyl-diphosphate synthase: ispG.
Step 7: 1-Hydroxy-2-methyl-2-butenyl 4-diphosphate <=> Isopentenyl diphosphate. Reaction R05884.
Step 8: Isopentenyl diphosphate <=> Dimethylallyl diphosphate. Reaction R01123.

Pyruvate oxidation, pyruvate => acetyl-CoA (module M00307, complete in this genome):
Step 1: Pyruvate + Thiamin diphosphate => 2-(alpha-Hydroxyethyl)thiamine diphosphate. Pyruvate + Thiamin diphosphate <=> 2-(alpha-Hydroxyethyl)thiamine diphosphate + CO2 (R00014, EC 2.2.1.6). Catalysed by acetolactate synthase I/III small subunit: ilvN.
Step 2: 2-(alpha-Hydroxyethyl)thiamine diphosphate + Enzyme N6-(lipoyl)lysine => [Dihydrolipoyllysine-residue acetyltransferase] S-acetyldihydrolipoyllysine + Thiamin diphosphate. Reaction R03270.
Step 3: [Dihydrolipoyllysine-residue acetyltransferase] S-acetyldihydrolipoyllysine => Acetyl-CoA + Enzyme N6-(dihydrolipoyl)lysine. Reaction R02569.
* Alternative to steps 1-3: Pyruvate <=> Acetyl-CoA. Pyruvate + CoA + NAD+ <=> Acetyl-CoA + CO2 + NADH + H+ (R00209, EC 1.2.1.104). Catalysed by dihydrolipoyl dehydrogenase: lpdA (ACP59X_16365). Alternatively: 2 Reduced ferredoxin + Acetyl-CoA + CO2 + 2 H+ <=> 2 Oxidized ferredoxin + Pyruvate + CoA (R01196, EC 1.2.7.1). Catalysed by pyruvate-ferredoxin/flavodoxin oxidoreductase: nifJ (ACP59X_11920). Alternatively: Pyruvate + CoA + Oxidized flavodoxin <=> Acetyl-CoA + CO2 + Reduced flavodoxin (R10866, EC 1.2.8.1). Catalysed by pyruvate-ferredoxin/flavodoxin oxidoreductase: nifJ.
Step 4: Enzyme N6-(dihydrolipoyl)lysine <=> Enzyme N6-(lipoyl)lysine. Enzyme N6-(dihydrolipoyl)lysine + NAD+ <=> Enzyme N6-(lipoyl)lysine + NADH + H+ (R07618, EC 1.8.1.4). Catalysed by dihydrolipoyl dehydrogenase: lpdA.

UDP-MurNAc biosynthesis, Fru-6P => UDP-MurNAc (module M00995, complete in this genome):
Step 1: D-Fructose 6-phosphate <=> D-Glucosamine 6-phosphate. L-Glutamine + D-Fructose 6-phosphate <=> L-Glutamate + D-Glucosamine 6-phosphate (R00768, EC 2.6.1.16). Catalysed by glutamine---fructose-6-phosphate transaminase (isomerizing): glmS (ACP59X_01480).
Step 2: D-Glucosamine 6-phosphate <=> alpha-D-Glucosamine 1-phosphate. Reaction R02060.
Step 3: alpha-D-Glucosamine 1-phosphate <=> N-Acetyl-alpha-D-glucosamine 1-phosphate. Acetyl-CoA + alpha-D-Glucosamine 1-phosphate <=> CoA + N-Acetyl-alpha-D-glucosamine 1-phosphate (R05332, EC 2.3.1.157). Catalysed by bifunctional UDP-N-acetylglucosamine pyrophosphorylase / glucosamine-1-phosphate N-acetyltransferase: glmU (ACP59X_02955).
Step 4: N-Acetyl-alpha-D-glucosamine 1-phosphate <=> UDP-N-acetyl-alpha-D-glucosamine. UTP + N-Acetyl-alpha-D-glucosamine 1-phosphate <=> Diphosphate + UDP-N-acetyl-alpha-D-glucosamine (R00416, EC 2.7.7.23). Catalysed by bifunctional UDP-N-acetylglucosamine pyrophosphorylase / glucosamine-1-phosphate N-acetyltransferase: glmU.
Step 5: UDP-N-acetyl-alpha-D-glucosamine <=> UDP-N-acetyl-3-(1-carboxyvinyl)-D-glucosamine. Phosphoenolpyruvate + UDP-N-acetyl-alpha-D-glucosamine <=> UDP-N-acetyl-3-(1-carboxyvinyl)-D-glucosamine + Orthophosphate (R00660, EC 2.5.1.7). Catalysed by UDP-N-acetylglucosamine 1-carboxyvinyltransferase: murA (ACP59X_15050).
Step 6: UDP-N-acetyl-3-(1-carboxyvinyl)-D-glucosamine <=> UDP-N-acetylmuramate. Reaction R03191 or R03192.

Tryptophan biosynthesis, chorismate => tryptophan (module M00023, complete in this genome):
Step 1: Chorismate <=> Anthranilate. Chorismate + Ammonia <=> Anthranilate + Pyruvate + H2O (R00985, EC 4.1.3.27). Catalysed by anthranilate synthase component I: ACP59X_03210. Alternatively: Chorismate + L-Glutamine <=> Anthranilate + Pyruvate + L-Glutamate (R00986, EC 4.1.3.27). Catalysed by anthranilate synthase component I: ACP59X_03210.
Step 2: Anthranilate <=> N-(5-Phospho-D-ribosyl)anthranilate. Reaction R01073.
Step 3: N-(5-Phospho-D-ribosyl)anthranilate <=> 1-(2-Carboxyphenylamino)-1-deoxy-D-ribulose 5-phosphate. Reaction R03509.
Step 4: 1-(2-Carboxyphenylamino)-1-deoxy-D-ribulose 5-phosphate <=> Indoleglycerol phosphate. Reaction R03508.
Step 5: Indoleglycerol phosphate <=> L-Tryptophan. L-Serine + Indoleglycerol phosphate <=> L-Tryptophan + D-Glyceraldehyde 3-phosphate + H2O (R02722, EC 4.2.1.20). Catalysed by tryptophan synthase alpha chain: trpA (ACP59X_03175).

Citrate cycle, first carbon oxidation, oxaloacetate => 2-oxoglutarate (module M00010, complete in this genome):
Step 1: Oxaloacetate + Acetyl-CoA <=> Citrate. Reaction R00351.
Step 2: Citrate <=> Isocitrate. Reaction R01325 then R01900 or R01324.
Step 3: Isocitrate <=> 2-Oxoglutarate. Isocitrate + NADP+ <=> Oxalosuccinate + NADPH + H+ (R01899, EC 1.1.1.42). Catalysed by isocitrate dehydrogenase: icd (ACP59X_08340). Then: Oxalosuccinate <=> 2-Oxoglutarate + CO2 (R00268, EC 1.1.1.42). Catalysed by isocitrate dehydrogenase: icd. Alternatively: Isocitrate + NADP+ <=> 2-Oxoglutarate + CO2 + NADPH + H+ (R00267, EC 1.1.1.42). Catalysed by isocitrate dehydrogenase: icd.

Leucine biosynthesis, 2-oxoisovalerate => 2-oxoisocaproate (module M00432, complete in this genome):
Step 1: 3-Methyl-2-oxobutanoic acid + Acetyl-CoA <=> alpha-Isopropylmalate. Reaction R01213.
Step 2: alpha-Isopropylmalate => (2R,3S)-3-Isopropylmalate. alpha-Isopropylmalate <=> 2-Isopropylmaleate + H2O (R03968, EC 4.2.1.33). Catalysed by 3-isopropylmalate/(R)-2-methylmalate dehydratase large subunit: leuC (ACP59X_06905). Then: (2R,3S)-3-Isopropylmalate <=> 2-Isopropylmaleate + H2O (R04001, EC 4.2.1.33). Catalysed by 3-isopropylmalate/(R)-2-methylmalate dehydratase large subunit: leuC.
Step 3: (2R,3S)-3-Isopropylmalate <=> 4-Methyl-2-oxopentanoate. (2R,3S)-3-Isopropylmalate + NAD+ <=> (2S)-2-Isopropyl-3-oxosuccinate + NADH + H+ (R04426, EC 1.1.1.85). Catalysed by 3-isopropylmalate dehydrogenase: leuB (ACP59X_06915). Then: 4-Methyl-2-oxopentanoate + CO2 <=> (2S)-2-Isopropyl-3-oxosuccinate (R01652). Non-enzymatic.

Thiamine biosynthesis, archaea, AIR (+ NAD+) => TMP/TPP (module M00896, complete in this genome):
Step 1: Glycine + NAD+ <=> ADP-5-ethyl-4-methylthiazole-2-carboxylate. Reaction R12026.
Step 2: ADP-5-ethyl-4-methylthiazole-2-carboxylate <=> 2-(2-Carboxy-4-methylthiazol-5-yl)ethyl phosphate. Reaction R10711.
Step 3: New starting compound: Aminoimidazole ribotide <=> 4-Amino-2-methyl-5-(phosphooxymethyl)pyrimidine. Aminoimidazole ribotide + S-Adenosyl-L-methionine <=> 4-Amino-2-methyl-5-(phosphooxymethyl)pyrimidine + 5'-Deoxyadenosine + L-Methionine + Formate + CO (R03472, EC 4.1.99.17). Catalysed by phosphomethylpyrimidine synthase: thiC (ACP59X_15720), thiC (ACP59X_18460).
Step 4: 4-Amino-2-methyl-5-(phosphooxymethyl)pyrimidine <=> 4-Amino-5-hydroxymethyl-2-methylpyrimidine diphosphate. Reaction R04509.
Step 5: 4-Amino-5-hydroxymethyl-2-methylpyrimidine diphosphate + 2-(2-Carboxy-4-methylthiazol-5-yl)ethyl phosphate <=> Thiamin monophosphate. 4-Amino-5-hydroxymethyl-2-methylpyrimidine diphosphate + 2-(2-Carboxy-4-methylthiazol-5-yl)ethyl phosphate <=> Thiamin monophosphate + Diphosphate + CO2 (R10712, EC 2.5.1.3). Catalysed by thiamine-phosphate pyrophosphorylase: thiE (ACP59X_06725).
Step 6: Thiamin monophosphate <=> Thiamin diphosphate. ATP + Thiamin monophosphate <=> ADP + Thiamin diphosphate (R00617, EC 2.7.4.16). Catalysed by thiamine-monophosphate kinase: thiL (ACP59X_14670).

Cysteine biosynthesis, serine => cysteine (module M00021, complete in this genome):
Step 1: L-Serine <=> O-Acetyl-L-serine. L-Serine + Acetyl-CoA <=> O-Acetyl-L-serine + CoA (R00586, EC 2.3.1.30). Catalysed by serine O-acetyltransferase: epsC (ACP59X_09120).
Step 2: O-Acetyl-L-serine + Hydrogen sulfide <=> L-Cysteine. O-Acetyl-L-serine + Hydrogen sulfide <=> L-Cysteine + Acetate (R00897, EC 2.5.1.47). Catalysed by cysteine synthase: cysK (ACP59X_09115), cysK (ACP59X_13185).

Adenine ribonucleotide biosynthesis, IMP => ADP,ATP (module M00049, complete in this genome):
Step 1: IMP <=> N6-(1,2-Dicarboxyethyl)-AMP. Reaction R01135.
Step 2: N6-(1,2-Dicarboxyethyl)-AMP <=> AMP. N6-(1,2-Dicarboxyethyl)-AMP <=> Fumarate + AMP (R01083, EC 4.3.2.2). Catalysed by adenylosuccinate lyase: purB (ACP59X_23770).
Step 3: AMP => ADP. Reaction R00127 or R00333.
Step 4: ADP <=> ATP. ATP + NDP <=> ADP + Nucleoside triphosphate (R00331, EC 2.7.4.6). Catalysed by nucleoside-diphosphate kinase: ndk (ACP59X_15090).

UDP-Glc biosynthesis, Glc => UDP-Glc (module M00549, complete in this genome):
Step 1: alpha-D-Glucose <=> alpha-D-Glucose 6-phosphate. Reaction R01786 or R02189.
Step 2: alpha-D-Glucose 6-phosphate <=> D-Glucose 1-phosphate. D-Glucose 1-phosphate <=> alpha-D-Glucose 6-phosphate (R00959, EC 5.4.2.2). Catalysed by phosphoglucomutase: pgm (ACP59X_11505).
Step 3: D-Glucose 1-phosphate <=> UDP-glucose. UTP + D-Glucose 1-phosphate <=> Diphosphate + UDP-glucose (R00289, EC 2.7.7.9). Catalysed by UTP--glucose-1-phosphate uridylyltransferase: galU (ACP59X_09195).

dTDP-L-Rha biosynthesis, Glc-1P => dTDP-L-Rha (module M00793, complete in this genome):
Step 1: D-Glucose 1-phosphate <=> dTDP-glucose. Reaction R02328.
Step 2: dTDP-glucose <=> dTDP-4-oxo-6-deoxy-D-glucose. dTDP-glucose <=> dTDP-4-oxo-6-deoxy-D-glucose + H2O (R06513, EC 4.2.1.46). Catalysed by dTDP-glucose 4,6-dehydratase: rfbB (ACP59X_10925).
Step 3: dTDP-4-oxo-6-deoxy-D-glucose <=> dTDP-4-dehydro-beta-L-rhamnose. Reaction R06514.
Step 4: dTDP-4-dehydro-beta-L-rhamnose <=> dTDP-L-rhamnose. dTDP-L-rhamnose + NADP+ <=> dTDP-4-dehydro-beta-L-rhamnose + NADPH + H+ (R02777, EC 1.1.1.133). Catalysed by dTDP-4-dehydrorhamnose reductase: rfbD (ACP59X_10920).

Thiamine salvage pathway, HMP/HET => TMP (module M00899, complete in this genome):
Step 1: 5-(2-Hydroxyethyl)-4-methylthiazole <=> 4-Methyl-5-(2-phosphooxyethyl)thiazole. ATP + 5-(2-Hydroxyethyl)-4-methylthiazole <=> ADP + 4-Methyl-5-(2-phosphooxyethyl)thiazole (R04448, EC 2.7.1.50). Catalysed by hydroxyethylthiazole kinase: thiM (ACP59X_06720).
Step 2: New starting compound: 4-Amino-5-hydroxymethyl-2-methylpyrimidine <=> 4-Amino-2-methyl-5-(phosphooxymethyl)pyrimidine. Reaction R03471.
Step 3: 4-Amino-2-methyl-5-(phosphooxymethyl)pyrimidine <=> 4-Amino-5-hydroxymethyl-2-methylpyrimidine diphosphate. Reaction R04509.
Step 4: 4-Amino-5-hydroxymethyl-2-methylpyrimidine diphosphate + 4-Methyl-5-(2-phosphooxyethyl)thiazole <=> Thiamin monophosphate. 4-Amino-5-hydroxymethyl-2-methylpyrimidine diphosphate + 4-Methyl-5-(2-phosphooxyethyl)thiazole <=> Diphosphate + Thiamin monophosphate (R03223, EC 2.5.1.3). Catalysed by thiamine-phosphate pyrophosphorylase: thiE.

GDP-L-Fuc biosynthesis, GDP-Man => GDP-L-Fuc (module M01016, complete in this genome):
Step 1: GDP-mannose <=> GDP-4-dehydro-6-deoxy-D-mannose. GDP-mannose <=> GDP-4-dehydro-6-deoxy-D-mannose + H2O (R00888, EC 4.2.1.47). Catalysed by GDPmannose 4,6-dehydratase: gmd (ACP59X_13405).
Step 2: GDP-4-dehydro-6-deoxy-D-mannose <=> GDP-L-fucose. GDP-L-fucose + NADP+ <=> GDP-4-dehydro-6-deoxy-D-mannose + NADPH + H+ (R05692, EC 1.1.1.271). Catalysed by GDP-L-fucose synthase: fcl (ACP59X_20285).

Deoxyribonucleotide biosynthesis, ADP/GDP/CDP/UDP => dATP/dGTP/dCTP/dUTP (module M00053, partly present):
Step 1: ADP <=> dADP. dADP + Thioredoxin disulfide + H2O <=> Thioredoxin + ADP (R02017, EC 1.17.4.1). Catalysed by ribonucleoside-diphosphate reductase alpha chain: ACP59X_01100.
Step 2: dADP <=> dATP. ATP + dADP <=> ADP + dATP (R01137, EC 2.7.4.6). Catalysed by nucleoside-diphosphate kinase: ndk.
Step 3: New starting compound: GDP <=> dGDP. dGDP + Thioredoxin disulfide + H2O <=> GDP + Thioredoxin (R02019, EC 1.17.4.1). Catalysed by ribonucleoside-diphosphate reductase alpha chain: ACP59X_01100.
Step 4: dGDP <=> dGTP. ATP + dGDP <=> ADP + dGTP (R01857, EC 2.7.4.6). Catalysed by nucleoside-diphosphate kinase: ndk.
Step 5: New starting compound: CDP <=> dCDP. dCDP + Thioredoxin disulfide + H2O <=> Thioredoxin + CDP (R02024, EC 1.17.4.1). Catalysed by ribonucleoside-diphosphate reductase alpha chain: ACP59X_01100.
Step 6: dCDP <=> dCTP. ATP + dCDP <=> ADP + dCTP (R02326, EC 2.7.4.6). Catalysed by nucleoside-diphosphate kinase: ndk.
Step 7: New starting compound: UDP <=> dUDP. dUDP + Thioredoxin disulfide + H2O <=> Thioredoxin + UDP (R02018, EC 1.17.4.1). Catalysed by ribonucleoside-diphosphate reductase alpha chain: ACP59X_01100.
Step 8: dUDP <=> dUTP. ATP + dUDP <=> ADP + dUTP (R02331, EC 2.7.4.6). Catalysed by nucleoside-diphosphate kinase: ndk.

Pentose phosphate pathway (Pentose phosphate cycle) (module M00004, partly present):
Step 1: beta-D-Glucose 6-phosphate <=> D-Glucono-1,5-lactone 6-phosphate. Reaction R02736 (zwf), as in step 1 of module M00006. Alternatively: Reaction R10907 (zwf), as in step 1 of module M00006.
Step 2: D-Glucono-1,5-lactone 6-phosphate <=> 6-Phospho-D-gluconate. Reaction R02035 (pgl), as in step 2 of module M00006.
Step 3: 6-Phospho-D-gluconate <=> D-Ribulose 5-phosphate. Reaction R01528 (gnd), as in step 3 of module M00006. Alternatively: Reaction R10221 (gnd), as in step 3 of module M00006.
Step 4: D-Ribulose 5-phosphate <=> D-Xylulose 5-phosphate. Reaction R01529.
Step 5: From the product of step 3: D-Ribulose 5-phosphate <=> D-Ribose 5-phosphate. D-Ribose 5-phosphate <=> D-Ribulose 5-phosphate (R01056, EC 5.3.1.6). Catalysed by ribose 5-phosphate isomerase A: rpiA (ACP59X_22865); ribose 5-phosphate isomerase B: rpiB (ACP59X_08570).
Step 6: D-Ribose 5-phosphate + D-Xylulose 5-phosphate <=> Sedoheptulose 7-phosphate + D-Glyceraldehyde 3-phosphate. Reaction R01641.
Step 7: Sedoheptulose 7-phosphate + D-Glyceraldehyde 3-phosphate <=> D-Erythrose 4-phosphate + D-Fructose 6-phosphate. Reaction R08575.
Step 8: D-Erythrose 4-phosphate + D-Xylulose 5-phosphate <=> D-Fructose 6-phosphate + D-Glyceraldehyde 3-phosphate. Reaction R01067.
Step 9: D-Fructose 6-phosphate <=> alpha-D-Glucose 6-phosphate. Reaction R13199 (pgi), as in step 2 of module M00001.
Step 10: alpha-D-Glucose 6-phosphate <=> beta-D-Glucose 6-phosphate (R02739, EC 5.3.1.9). Catalysed by glucose-6-phosphate isomerase: pgi.

Histidine biosynthesis, PRPP => histidine (module M00026, partly present):
Step 1: 5-Phospho-alpha-D-ribose 1-diphosphate <=> 1-(5-Phospho-D-ribosyl)-ATP. 1-(5-Phospho-D-ribosyl)-ATP + Diphosphate <=> ATP + 5-Phospho-alpha-D-ribose 1-diphosphate (R01071, EC 2.4.2.17). Catalysed by ATP phosphoribosyltransferase: hisG (ACP59X_00575).
Step 2: 1-(5-Phospho-D-ribosyl)-ATP <=> Phosphoribosyl-AMP. Reaction R04035.
Step 3: Phosphoribosyl-AMP <=> 5-(5-Phospho-D-ribosylaminoformimino)-1-(5-phosphoribosyl)-imidazole-4-carboxamide. Phosphoribosyl-AMP + H2O <=> 5-(5-Phospho-D-ribosylaminoformimino)-1-(5-phosphoribosyl)-imidazole-4-carboxamide (R04037, EC 3.5.4.19). Catalysed by phosphoribosyl-AMP cyclohydrolase: hisI (ACP59X_00580).
Step 4: 5-(5-Phospho-D-ribosylaminoformimino)-1-(5-phosphoribosyl)-imidazole-4-carboxamide <=> N-(5'-Phospho-D-1'-ribulosylformimino)-5-amino-1-(5''-phospho-D-ribosyl)-4-imidazolecarboxamide. Reaction R04640.
Step 5: N-(5'-Phospho-D-1'-ribulosylformimino)-5-amino-1-(5''-phospho-D-ribosyl)-4-imidazolecarboxamide <=> D-erythro-1-(Imidazol-4-yl)glycerol 3-phosphate. N-(5'-Phospho-D-1'-ribulosylformimino)-5-amino-1-(5''-phospho-D-ribosyl)-4-imidazolecarboxamide + L-Glutamine <=> D-erythro-1-(Imidazol-4-yl)glycerol 3-phosphate + 1-(5'-Phosphoribosyl)-5-amino-4-imidazolecarboxamide + L-Glutamate (R04558, EC 4.3.2.10). Catalysed by imidazole glycerol-phosphate synthase subunit HisF: hisF (ACP59X_10820); imidazole glycerol-phosphate synthase subunit HisH: hisH (ACP59X_10825).
Step 6: D-erythro-1-(Imidazol-4-yl)glycerol 3-phosphate <=> 3-(Imidazol-4-yl)-2-oxopropyl phosphate. Reaction R03457.
Step 7: 3-(Imidazol-4-yl)-2-oxopropyl phosphate <=> L-Histidinol phosphate. L-Histidinol phosphate + 2-Oxoglutarate <=> 3-(Imidazol-4-yl)-2-oxopropyl phosphate + L-Glutamate (R03243, EC 2.6.1.9). Catalysed by histidinol-phosphate aminotransferase: hisC (ACP59X_04510).
Step 8: L-Histidinol phosphate <=> L-Histidinol. Reaction R03013.
Step 9: L-Histidinol <=> L-Histidinal. L-Histidinol + NAD+ <=> L-Histidinal + NADH + H+ (R03012, EC 1.1.1.23). Catalysed by histidinol dehydrogenase: hisD (ACP59X_12260).
Step 10: L-Histidinal <=> L-Histidine. L-Histidinal + H2O + NAD+ <=> L-Histidine + NADH + H+ (R01163, EC 1.1.1.23). Catalysed by histidinol dehydrogenase: hisD.

Pyrimidine deoxyribonucleotide biosynthesis, UDP => dTTP (module M00938, partly present):
Step 1: UDP <=> dUDP. Reaction R02018 (ACP59X_01100), as in step 7 of module M00053.
Step 2: dUDP <=> dUTP. Reaction R02331 (ndk), as in step 8 of module M00053.
Step 3: dUTP <=> dUMP. dUTP + H2O <=> dUMP + Diphosphate (R02100, EC 3.6.1.23). Catalysed by dUTP diphosphatase: dut (ACP59X_23515).
Step 4: dUMP <=> dTMP. 5,10-Methylenetetrahydrofolate + dUMP + NADPH + H+ <=> Tetrahydrofolate + dTMP + NADP+ (R06613, EC 2.1.1.148). Catalysed by thymidylate synthase (FAD): thyX (ACP59X_06805).
Step 5: dTMP <=> dTDP. ATP + dTMP <=> ADP + dTDP (R02094, EC 2.7.4.9). Catalysed by dTMP kinase: tmk (ACP59X_19955).
Step 6: dTDP <=> dTTP. ATP + dTDP <=> ADP + dTTP (R02093, EC 2.7.4.6). Catalysed by nucleoside-diphosphate kinase: ndk.

Heme biosynthesis, plants and bacteria, glutamate => heme (module M00121, partly present):
Step 1: L-Glutamate <=> L-Glutamyl-tRNA(Glu). tRNA(Glu) + L-Glutamate + ATP <=> L-Glutamyl-tRNA(Glu) + Diphosphate + AMP (R05578, EC 6.1.1.17). Catalysed by glutamyl-tRNA synthetase: gltX (ACP59X_05415).
Step 2: L-Glutamyl-tRNA(Glu) <=> (S)-4-Amino-5-oxopentanoate. L-Glutamyl-tRNA(Glu) + NADPH + H+ <=> (S)-4-Amino-5-oxopentanoate + tRNA(Glu) + NADP+ (R04109, EC 1.2.1.70). Catalysed by glutamyl-tRNA reductase: hemA (ACP59X_14525).
Step 3: (S)-4-Amino-5-oxopentanoate <=> 5-Aminolevulinate. Reaction R02272.
Step 4: 5-Aminolevulinate <=> Porphobilinogen. 2 5-Aminolevulinate <=> Porphobilinogen + 2 H2O (R00036, EC 4.2.1.24). Catalysed by porphobilinogen synthase: hemB (ACP59X_21860).
Step 5: Porphobilinogen <=> Hydroxymethylbilane. 4 Porphobilinogen + H2O <=> Hydroxymethylbilane + 4 Ammonia (R00084, EC 2.5.1.61). Catalysed by hydroxymethylbilane synthase: hemC (ACP59X_20740).
Step 6: Hydroxymethylbilane <=> Uroporphyrinogen III. Hydroxymethylbilane <=> Uroporphyrinogen III + H2O (R03165, EC 4.2.1.75). Catalysed by uroporphyrinogen III methyltransferase / synthase: cobA (ACP59X_01745).
Step 7: Uroporphyrinogen III <=> Coproporphyrinogen III. Reaction R03197.
Step 8: Coproporphyrinogen III <=> Protoporphyrinogen IX. Reaction R03220 or R06895.
Step 9: Protoporphyrinogen IX <=> Protoporphyrin. Reaction R03222 or R09489 or R12605.
Step 10: Protoporphyrin <=> Heme. Reaction R00310.

Guanine ribonucleotide biosynthesis, IMP => GDP,GTP (module M00050, partly present):
Step 1: IMP <=> Xanthosine 5'-phosphate. Reaction R01130.
Step 2: Xanthosine 5'-phosphate <=> GMP. ATP + Xanthosine 5'-phosphate + Ammonia <=> AMP + Diphosphate + GMP (R01230, EC 6.3.5.2). Catalysed by GMP synthase (glutamine-hydrolysing): guaA (ACP59X_10640). Alternatively: ATP + Xanthosine 5'-phosphate + L-Glutamine + H2O <=> AMP + Diphosphate + GMP + L-Glutamate (R01231, EC 6.3.5.2). Catalysed by GMP synthase (glutamine-hydrolysing): guaA.
Step 3: GMP <=> GDP. ATP + GMP <=> ADP + GDP (R00332, EC 2.7.4.8). Catalysed by guanylate kinase: gmk (ACP59X_07830).
Step 4: GDP <=> GTP. ATP + GDP <=> ADP + GTP (R00330, EC 2.7.4.6). Catalysed by nucleoside-diphosphate kinase: ndk.

Pantothenate biosynthesis, valine/L-aspartate => pantothenate (module M00119, partly present):
Step 1: L-Valine <=> 3-Methyl-2-oxobutanoic acid. Reaction R01214 (ACP59X_11540), as in step 5 of module M00019.
Step 2: 3-Methyl-2-oxobutanoic acid <=> 2-Dehydropantoate. 5,10-Methylenetetrahydrofolate + 3-Methyl-2-oxobutanoic acid + H2O <=> Tetrahydrofolate + 2-Dehydropantoate (R01226, EC 2.1.2.11). Catalysed by 3-methyl-2-oxobutanoate hydroxymethyltransferase: panB (ACP59X_10250).
Step 3: 2-Dehydropantoate <=> (R)-Pantoate. Reaction R02472.
Step 4: New starting compound: L-Aspartate <=> beta-Alanine. L-Aspartate <=> beta-Alanine + CO2 (R00489, EC 4.1.1.15). Catalysed by glutamate decarboxylase: ACP59X_15410.
Step 5: (R)-Pantoate + beta-Alanine <=> Pantothenate. ATP + (R)-Pantoate + beta-Alanine <=> AMP + Diphosphate + Pantothenate (R02473, EC 6.3.2.1). Catalysed by pantoate--beta-alanine ligase: panC (ACP59X_02495).

Pyrimidine ribonucleotide biosynthesis, UMP => UDP/UTP,CDP/CTP (module M00052, partly present):
Step 1: UMP <=> UDP. ATP + UMP <=> ADP + UDP (R00158, EC 2.7.4.22). Catalysed by uridylate kinase: pyrH (ACP59X_20635).
Step 2: UDP <=> UTP. ATP + UDP <=> ADP + UTP (R00156, EC 2.7.4.6). Catalysed by nucleoside-diphosphate kinase: ndk.
Step 3: UTP <=> CTP. Reaction R00571 or R00573.
Step 4: CTP <=> CDP. ATP + CDP <=> ADP + CTP (R00570, EC 2.7.4.6). Catalysed by nucleoside-diphosphate kinase: ndk.

C1-unit interconversion, prokaryotes (module M00140, partly present):
Step 1: Tetrahydrofolate <=> 5,10-Methylenetetrahydrofolate. 5,10-Methylenetetrahydrofolate + Glycine + H2O <=> Tetrahydrofolate + L-Serine (R00945, EC 2.1.2.1). Catalysed by glycine hydroxymethyltransferase: glyA (ACP59X_05355), glyA (ACP59X_16015).
Step 2: 5,10-Methylenetetrahydrofolate <=> 5,10-Methenyltetrahydrofolate. 5,10-Methylenetetrahydrofolate + NADP+ <=> 5,10-Methenyltetrahydrofolate + NADPH (R01220, EC 1.5.1.5). Catalysed by methylenetetrahydrofolate dehydrogenase (NADP+) / methenyltetrahydrofolate cyclohydrolase: folD (ACP59X_20190).
Step 3: 5,10-Methenyltetrahydrofolate <=> 10-Formyltetrahydrofolate. 5,10-Methenyltetrahydrofolate + H2O <=> 10-Formyltetrahydrofolate + H+ (R01655, EC 3.5.4.9). Catalysed by methylenetetrahydrofolate dehydrogenase (NADP+) / methenyltetrahydrofolate cyclohydrolase: folD.
Step 4: 10-Formyltetrahydrofolate <=> Tetrahydrofolate. Reaction R00943.
